1946066.0 (lanl/friendlyNets): Phenylalanine metabolism
Organism: Atopobium sp. UBA2090
3 reactions and 7 genes.
The model file names no subsystems; reactions are grouped by the subsystem or pathway that their identifiers have in BiGG, VMH, KEGG or MetaCyc, so a group may be only a fragment of its pathway.

1. acetaldehyde:NAD+ oxidoreductase (CoA-acetylating), EC 1.2.1.10
   Acetaldehyde + NAD + CoA <-> NADH + Acetyl-CoA + H+  (cytosol)
   Genes: QUC04805.1 or QUC02433.1 or QUC04805.1

2. (S)-3-hydroxyacyl-CoA:NAD+ oxidoreductase, EC 1.1.1.157, 1.1.1.35
   (3S)-3-Hydroxyadipyl-CoA + NAD + 4 H+ <-> 3-Oxoadipyl-CoA + NADH  (cytosol)
   Genes: QUC04648.1

3. L-Phenylalanine:2-oxoglutarate aminotransferase, EC 2.6.1.1, 2.6.1.5, 2.6.1.57
   2-Oxoglutarate + L-Phenylalanine <-> L-Glutamate + Phenylpyruvate  (cytosol)
   Genes: QUC03410.1 or QUC04519.1 or QUC03272.1 or QUC02701.1 or QUC03272.1